A KEGG organism pathway
Organism: Enterobacter hormaechei subsp. xiangfangensis (Prokaryotes > Bacteria > Enterobacteria > Enterobacter)
Derived from the reference map by orthology, which does not show that the pathway is active here.

## Reactions
  Methylphosphonate => alpha-D-Ribose 1-methylphosphonate 5-triphosphate. ATP + Methylphosphonate <=> alpha-D-Ribose 1-methylphosphonate 5-triphosphate + Adenine (R10185, EC 2.7.8.37). Catalysed by alpha-D-ribose 1-methylphosphonate 5-triphosphate synthase subunit PhnL: BFV63_01760; alpha-D-ribose 1-methylphosphonate 5-triphosphate synthase subunit PhnI: BFV63_01775; alpha-D-ribose 1-methylphosphonate 5-triphosphate synthase subunit PhnH: BFV63_01780; alpha-D-ribose 1-methylphosphonate 5-triphosphate synthase subunit PhnG: BFV63_01785.
  alpha-D-Ribose 1-methylphosphonate 5-triphosphate => alpha-D-Ribose 1-methylphosphonate 5-phosphate. alpha-D-Ribose 1-methylphosphonate 5-triphosphate + H2O <=> alpha-D-Ribose 1-methylphosphonate 5-phosphate + Diphosphate (R10186, EC 3.6.1.63). Catalysed by alpha-D-ribose 1-methylphosphonate 5-triphosphate diphosphatase: BFV63_01755.
  alpha-D-Ribose 1-methylphosphonate 5-phosphate => Methane + alpha-D-Ribose 1,2-cyclic phosphate 5-phosphate. alpha-D-Ribose 1-methylphosphonate 5-phosphate + S-Adenosyl-L-methionine + Reduced acceptor <=> alpha-D-Ribose 1,2-cyclic phosphate 5-phosphate + Methane + L-Methionine + 5'-Deoxyadenosine + Acceptor (R10204, EC 4.7.1.1). Catalysed by alpha-D-ribose 1-methylphosphonate 5-phosphate C-P lyase: BFV63_01770.
  alpha-D-Ribose 1,2-cyclic phosphate 5-phosphate => D-Ribose 1,5-bisphosphate. alpha-D-Ribose 1,2-cyclic phosphate 5-phosphate + H2O <=> D-Ribose 1,5-bisphosphate (R10205, EC 3.1.4.55). Catalysed by phosphoribosyl 1,2-cyclic phosphate phosphodiesterase: BFV63_01740.
  2-Aminoethylphosphonate => 2-Acetamidoethylphosphonate. Acetyl-CoA + 2-Aminoethylphosphonate <=> 2-Acetamidoethylphosphonate + CoA (R11479, EC 2.3.1.280). Catalysed by (aminoalkyl)phosphonate N-acetyltransferase / [protein]-L-lysine N-acetyltransferase: BFV63_01745.

## Compounds on the reference map, across all species
Pyruvate; Acetate; Glycine; Formate; Phosphoenolpyruvate; Acetaldehyde; D-Ribose 5-phosphate; D-Ribose 1,5-bisphosphate; Methane; 3-Phosphonopyruvate; Phosphonoacetaldehyde; 2-Aminoethylphosphonate; L-Phosphinothricin; 2-Amino-3-phosphonopropanoate; CMP-2-aminoethylphosphonate; CMP-N-trimethyl-2-aminoethylphosphonate; Diacylglyceryl-2-aminoethylphosphonate; Diacylglyceryl-N-trimethyl-2-aminoethylphosphonate; Lipophosphonoglycan; (2-Amino-1-hydroxyethyl)phosphonate; N-Monomethyl-2-aminoethylphosphonate; N-Dimethyl-2-aminoethylphosphonate; Ceramide 2-aminoethylphosphonate; Phosphonoacetate; Ciliatocholate; 1-Carboxyvinyl carboxyphosphonate; 3-(Hydrohydroxyphosphoryl)pyruvate; 2-Hydroxyethylphosphonate; Hydroxymethylphosphonate; Phosphonoformate; Bialaphos; N-Trimethyl-2-aminoethylphosphonate; Rhizocticin B; 2-Oxo-4-phosphonobutanoate; FR 900098; Formylphosphonate; Rhizocticin A; Phosphonoformyl-CMP; 2-Phosphinomethylmalate; Deamino-alpha-keto-demethylphosphinothricin; N-Acetyldemethylphosphinothricin; N-Acetyldemethylphosphinothricin tripeptide; N-Acetylbialaphos; N-Acetylphosphinothricin; Rhizocticin C; Rhizocticin D; Demethylphosphinothricin; Methylphosphonate; alpha-D-Ribose 1-methylphosphonate 5-triphosphate; alpha-D-Ribose 1-methylphosphonate 5-phosphate; alpha-D-Ribose 1,2-cyclic phosphate 5-phosphate; D-Ribose 2,5-bisphosphate; 3-Phosphinomethylmalate; 2-Acetamidoethylphosphonate; N-Ethylacetamide; (R)-2-(Phosphonomethyl)malate

Name of this pathway: Phosphonate and phosphinate metabolism - Enterobacter hormaechei subsp. xiangfangensis
KEGG pathway exf00440
Class: Metabolism > Metabolism of other amino acids

Natural products containing carbon-phosphorous bonds, so-called C-P compounds, are derivatives of phosphonate and phosphinate with substitution of alkyl group for hydrogen of phosphorus-hydrogen bonds. C-P compounds have been found in many organisms, but only protists and bacteria, mostly Actinobacteria, have biosynthetic capacity. A common reaction in the biosynthetic pathway is C-P bond forming reaction from phosphoenolpyruvate (PEP) to phosphonopyruvate (PnPy) catalyzed by PEP phosphomutase. 2-Aminoethylphosphonate (AEP) is the most abundant C-P compound in the natural world. AEP derivatives include phosphonoprotein, phosphonoglycan, and phosphonolipid. Other known C-P compounds are bioactive substances used in medicine (antibiotics) and agriculture (herbicide) such as fosfomycin, FR-33289, rhizocticin, and bialaphos.

## Related pathways
  Glycolysis / Gluconeogenesis; Pentose phosphate pathway; Glycine, serine and threonine metabolism
